Lactobacillus_SEED_model (zimmmermann-kogadeeva-group/GEMsembler): Peptidoglycan biosynthesis
Organism: Lactiplantibacillus plantarum WCFS1
7 reactions and 5 genes.
The model file names no subsystems; reactions are grouped by the subsystem or pathway that their identifiers have in BiGG, VMH, KEGG or MetaCyc, so a group may be only a fragment of its pathway.

1. UDP N acetylmuramoyl L alanyl D glutamate L lysine gamma ligase ADP forming, EC 6.3.2.7
   ATP + L-Lysine + UDP-N-acetylmuramoyl-L-alanyl-D-glutamate <=> ADP + Phosphate + H+ + UDP-N-acetylmuramoyl-L-alanyl-D-glutamyl-L-lysine  (cytosol_0)
   Genes: lp_1570

2. Undecaprenyl-diphosphate phosphohydrolase, EC 3.6.1.27
   H2O + Bactoprenyl diphosphate => Phosphate + 2 H+ + Undecaprenylphosphate  (cytosol_0)
   Genes: lp_3407

3. UDPMurAcoyl L Ala D gamma Glu L Lys D Ala D Ala undecaprenyl phosphate phospho N acetylmuramoyl pentapeptide transferase, EC 2.7.8.13
   Undecaprenylphosphate + UDPMurAc(oyl-L-Ala-D-gamma-Glu-L-Lys-D-Ala-D-Ala) <=> UMP + MurAc(oyl-L-Ala-D-gamma-Glu-L-Lys-D-Ala-D-Ala)-diphospho- undecaprenol  (cytosol_0)
   Genes: lp_2199

4. UDP N acetylmuramoyl L alanyl gamma D glutamyl meso 2 6 diaminopimeloyl D alanyl D alanine undecaprenyl phosphate phospho N acetylmuramoyl pentapeptide transferase, EC 2.7.8.13
   Undecaprenylphosphate + UDP-N-acetylmuramoyl-L-alanyl-D-glutamyl-6-carboxy-L-lysyl-D-alanyl- D-alanine <=> UMP + Undecaprenyl-diphospho-N-acetylmuramoyl-L-alanyl-D-glutamyl-meso-2-6-diaminopimeloyl-D-alanyl-D-alanine  (cytosol_0)
   Genes: lp_2199

5. UDP N acetyl D glucosamine undecaprenyl diphospho N acetylmuramoyl L alanyl gamma D glutamyl meso 2 6 diaminopimeloyl D alanyl D alanine 4 beta N acetylglucosaminlytransferase, EC 2.4.1.227
   UDP-N-acetylglucosamine + Undecaprenyl-diphospho-N-acetylmuramoyl-L-alanyl-D-glutamyl-meso-2-6-diaminopimeloyl-D-alanyl-D-alanine <=> UDP + Undecaprenyl-diphospho-N-acetylmuramoyl--N-acetylglucosamine-L-ala-D-glu-meso-2-6-diaminopimeloyl-D-ala-D-ala  (cytosol_0)
   Genes: lp_2196

6. UDP N acetyl D glucosamine N acetyl alpha D muramyloyl L Ala gamma D Glu L Lys D Ala D Ala diphosphoundecaprenol 4 beta N acetylglucosaminlytransferase, EC 2.4.1.227
   UDP-N-acetylglucosamine + MurAc(oyl-L-Ala-D-gamma-Glu-L-Lys-D-Ala-D-Ala)-diphospho- undecaprenol <=> UDP + Undecaprenyl-diphospho-N-acetylmuramoyl-(N-acetylglucosamine)-L-alanyl-gamma-D-glutamyl-L-lysyl-D-alanyl-D-alanine  (cytosol_0)
   Genes: lp_2196

7. Undecaprenyl diphospho N acetylmuramoyl N acetylglucosamine L alanyl gamma D glutamyl L lysyl D alanyl D alanine ammonia ligase ADP forming, EC 6.3.5.-
   ATP + NH3 + Undecaprenyl-diphospho-N-acetylmuramoyl-(N-acetylglucosamine)-L-alanyl-gamma-D-glutamyl-L-lysyl-D-alanyl-D-alanine => ADP + Phosphate + H+ + Undecaprenyl-diphospho-N-acetylmuramoyl-(N-acetylglucosamine)-L-alanyl-D-isoglutaminyl-L-lysyl-D-alanyl-D-alanine  (cytosol_0)
   Genes: lp_1581